iJN1463_irrev (pnnl/ChatGEM): Alternate Carbon and Nitrogen source, Dipeptide Metabolism
Organism: Pseudomonas putida KT2440
19 reactions and 5 genes.
The model file names no subsystems; reactions are grouped by the subsystem or pathway that their identifiers have in BiGG, VMH, KEGG or MetaCyc, so a group may be only a fragment of its pathway.

- L alaninylhistidine + H2O -> L-Alanine + L-Histidine in the cytosol. Aminopeptidase  Ala His, encoded by pepA or pepN.
- L alaninylleucine + H2O -> L-Alanine + L-Leucine in the cytosol. Aminopeptidase  Ala Leu, encoded by pepA or pepN.
- L alaninylthreonine + H2O -> L-Alanine + L-Threonine in the cytosol. Aminopeptidase  Ala Thr, encoded by pepA or pepN.
- L alaninyltryptophan + H2O -> L-Alanine + L-Tryptophan in the cytosol. Aminopeptidase  Ala Trp, encoded by pepA or pepN.
- Glycylglycine + H2O -> 2 Glycine in the cytosol. Hydrolysis of glycylycine for uptake, encoded by pepA or pepN.
- L glycinylglutamine + H2O -> L-Glutamine + Glycine in the cytosol. Aminopeptidase  Gly Gln, encoded by pepA or pepN.
- L glycinylglutamate + H2O -> L-Glutamate + Glycine in the cytosol. Aminopeptidase  Gly Glu, encoded by pepA or pepN.
- L Glycinylmethionine + H2O -> Glycine + L-Methionine in the cytosol. Aminopeptidase  Gly Met, encoded by pepA or pepN.
- Glycylphenylalanine + H2O -> Glycine + L-Phenylalanine in the cytosol. Hydrolysis of glycylphenylalanine (EC 3.4.11.2), encoded by pepN or pepA.
- L glycinylserine + H2O -> Glycine + L-Serine in the cytosol. Aminopeptidase  Gly Ser, encoded by pepA or pepN.
- H2O + L histidinylglycine -> Glycine + L-Histidine in the cytosol. Aminopeptidase  His Gly, encoded by pepA or pepN.
- H2O + L histidinylhistidine -> 2 L-Histidine in the cytosol. Aminopeptidase  His His, encoded by pepA or pepN.
- H2O + Leucylleucine -> 2 L-Leucine in the cytosol. Hydrolysis of Leucylleucine in the small intestine for cellular uptake (EC 3.4.13), encoded by pepA or pepN.
- Beta Alaninamide + H2O -> Beta-Alanine + Ammonium in the cytosol. Beta Alaninamide amidohydrolase, encoded by ramA or PP_3844.
- Beta alanylL alanine + H2O -> D-Alanine + L-Alanine in the cytosol. Beta alanine L alanine dipeptidase, encoded by PP_3844.
- Beta alanyl beta alanine + H2O -> 2 D-Alanine in the cytosol. Beta alanine beta alanine dipeptidase, encoded by PP_3844.
- Beta alanylL glycine + H2O -> D-Alanine + Glycine in the cytosol. Beta alanine L glycine dipeptidase, encoded by PP_3844.
- Beta alanylL leucine + H2O -> D-Alanine + L-Leucine in the cytosol. Beta alanine L leucine dipeptidase, encoded by PP_3844.
- 1-Pyrroline-2-carboxylate + H2O + H+ -> 5-Amino-2-oxopentanoate in the cytosol. 1 Pyrroline 2 carboxylate cyclation (rev), encoded by PP_s0001.

Genes: pepA, pepN, ramA, PP_3844, PP_s0001